Pathway: Oxidative phosphorylation - Listeria monocytogenes SLCC2479 (serotype 3c)
KEGG pathway lmoy00190
Organism: Listeria monocytogenes SLCC2479 (serotype 3c) (Prokaryotes > Bacteria > Bacilli > Listeria)
The steps and any description are KEGG's general ones. This genome's genes are matched to them by orthology.
Class: Metabolism > Energy metabolism

Genes
* LMOSLCC2479_2451: pyridine nucleotide-disulphide oxidoreductase family protein [K03885; EC 1.6.5.9]
* LMOSLCC2479_2704: oxidoreductase, pyridine nucleotide-disulfide family [K03885; EC 1.6.5.9]
* ctaB (LMOSLCC2479_2120): protoheme IX farnesyltransferase [K02257; EC 2.5.1.141]
* ctaA (LMOSLCC2479_2121): cytochrome aa3 assembly protein [K02259; EC 1.17.99.9]
* qoxD (LMOSLCC2479_0016): quinol oxidase AA3, subunit IV [K02829; EC 7.1.1.5]
* qoxC (LMOSLCC2479_0015): quinol oxidase AA3, subunit III [K02828; EC 7.1.1.5]
* qoxB (LMOSLCC2479_0014): quinol oxidase AA3, subunit I [K02827; EC 7.1.1.5]
* qoxA (LMOSLCC2479_0013): quinol oxidase AA3, subunit II [K02826; EC 7.1.1.5]
* cydA (LMOSLCC2479_2796): cytochrome d ubiquinol oxidase, subunit I [K00425; EC 7.1.1.7]
* cydB (LMOSLCC2479_2795): cytochrome d ubiquinol oxidase, subunit II [K00426; EC 7.1.1.7]
* atpA (LMOSLCC2479_2594): ATP synthase F1, alpha subunit [K02111; EC 7.1.2.2, 7.2.2.1]
* LMOSLCC2479_0089: ATP synthase F1, alpha subunit [K02111; EC 7.1.2.2, 7.2.2.1]
* atpD (LMOSLCC2479_2592): ATP synthase F1, beta subunit [K02112; EC 7.1.2.2, 7.2.2.1]
* LMOSLCC2479_0091: ATP synthase F1, beta subunit [K02112; EC 7.1.2.2, 7.2.2.1]
* atpG (LMOSLCC2479_2593): ATP synthase F1, gamma subunit [K02115]
* LMOSLCC2479_0090: putative ATP synthase F1, gamma subunit [K02115]
* atpH (LMOSLCC2479_2595): ATP synthase F1, delta subunit [K02113]
* LMOSLCC2479_0088: putative ATP synthase F1, delta subunit [K02113]
* atpC (LMOSLCC2479_2591): ATP synthase F1, epsilon subunit [K02114]
* atpB (LMOSLCC2479_2598): ATP synthase F0, A subunit [K02108]
* atpF (LMOSLCC2479_2596): ATP synthase F0, B subunit [K02109]
* atpE (LMOSLCC2479_2597): ATP synthase F0, C subunit [K02110]
* LMOSLCC2479_0087: ATP synthase F0, C subunit family protein [K02110]
* LMOSLCC2479_0338: inorganic pyrophosphatase family protein [K01507; EC 3.6.1.1]
* ppaC (LMOSLCC2479_1509): inorganic pyrophosphatase, manganese-dependent [K15986; EC 3.6.1.1]
* hprP (LMOSLCC2479_2542): pyrophosphatase [K06019; EC 3.6.1.1]

Modules complete in this genome
* Cytochrome aa3-600 menaquinol oxidase (M00416)
* F-type ATPase, prokaryotes and chloroplasts (M00157)
